Amino sugar and nucleotide sugar metabolism in Lacticaseibacillus rhamnosus
Subsystem of Lactobacillus rhamnosus strain 870_LRHA (Tjmoutinho/Lactobacillus), a genome-scale metabolic model of Lacticaseibacillus rhamnosus. It holds 15 reactions and 18 genes.
The model file names no subsystems; reactions are grouped by the subsystem or pathway that their identifiers have in BiGG, VMH, KEGG or MetaCyc, so a group may be only a fragment of its pathway.

reaction | equation | compartment | EC | gene rule | PMID
rxn01287_c: ATP:L-arabinose 1-phosphotransferase | ATP + L-Arabinose <-> ADP + H+ + beta-L-Arabinose 1-phosphate | cytosol | 2.7.1.46 | 47715__SBML_DOTlSBML_DOT__peg_._1262 | -
rxn02975_c: CDP-3,6-dideoxy-D-glucose 2-epimerase | CDPparatose <-> CDPtyvelose | cytosol | 5.1.3.10 | 47715__SBML_DOTlSBML_DOT__peg_._1118 | -
rxn01505_c: N-Acetyl-D-glucosamine 1-phosphate 1,6-phosphomutase | N-Acetyl-D-glucosamine 6-phosphate <-> N-Acetyl-D-glucosamine1-phosphate | cytosol | 5.4.2.3 | 47715__SBML_DOTlSBML_DOT__peg_._728 or 47715__SBML_DOTlSBML_DOT__peg_._746 | -
rxn00293_c: UTP:N-acetyl-alpha-D-glucosamine-1-phosphate uridylyltransferase | UTP + N-Acetyl-D-glucosamine1-phosphate <-> PPi + UDP-N-acetylglucosamine | cytosol | 2.7.7.23 | (47715__SBML_DOTlSBML_DOT__peg_._136 and 47715__SBML_DOTlSBML_DOT__peg_._136) or 47715__SBML_DOTlSBML_DOT__peg_._1142 | -
rxn00292_c: UDP-N-acetyl-D-glucosamine 2-epimerase | H2O + UDP-N-acetylglucosamine -> UDP + N-Acetyl-D-mannosamine | cytosol | 3.2.1.183, 5.1.3.14 | 47715__SBML_DOTlSBML_DOT__peg_._1118 | -
rxn00295_c: UDP-N-acetyl-D-glucosamine 4-epimerase | UDP-N-acetylglucosamine <-> UDP-N-acetyl-D-galactosamine | cytosol | 5.1.3.2, 5.1.3.7 | 47715__SBML_DOTlSBML_DOT__peg_._1123 or 47715__SBML_DOTlSBML_DOT__peg_._2778 | -
rxn00297_c: UDP-N-acetyl-D-glucosamine 2-epimerase | UDP-N-acetylglucosamine <-> UDP-N-acetyl-D-mannosamine | cytosol | 5.1.3.14 | 47715__SBML_DOTlSBML_DOT__peg_._1118 | -
rxn00461_c: Phosphoenolpyruvate:UDP-N-acetyl-D-glucosamine 1-carboxyvinyl-transferase | UDP-N-acetylglucosamine + Phosphoenolpyruvate <-> Phosphate + UDP-N-acetylglucosamine enolpyruvate | cytosol | 2.5.1.7 | 47715__SBML_DOTlSBML_DOT__peg_._2487 | -
rxn02285_c: UDP-N-acetylmuramate:NADP+ oxidoreductase | NADP + UDP-MurNAc <-> NADPH + H+ + UDP-N-acetylglucosamine enolpyruvate | cytosol | 1.1.1.158, 1.3.1.98 | 47715__SBML_DOTlSBML_DOT__peg_._2549 | -
rxn01484_c: N-Acetyl-D-glucosamine-6-phosphate amidohydrolase | H2O + N-Acetyl-D-glucosamine 6-phosphate <-> Acetate + D-Glucosamine phosphate | cytosol | 3.5.1.25 | 47715__SBML_DOTlSBML_DOT__peg_._514 or 47715__SBML_DOTlSBML_DOT__peg_._768 | -
rxn00552_c: D-glucosamine-6-phosphate aminohydrolase (ketol isomerizing) | H2O + D-Glucosamine phosphate -> NH3 + D-fructose-6-phosphate | cytosol | 3.5.99.6 | 47715__SBML_DOTlSBML_DOT__peg_._1560 or 47715__SBML_DOTlSBML_DOT__peg_._208 | -
rxn01485_c: D-Glucosamine 1-phosphate 1,6-phosphomutase | D-Glucosamine1-phosphate <-> D-Glucosamine phosphate | cytosol | 5.4.2.10 | 47715__SBML_DOTlSBML_DOT__peg_._1368 or 47715__SBML_DOTlSBML_DOT__peg_._2566 | -
rxn00215_c: UDP-glucose 4,6-hydro-lyase (UDP-4-dehydro-6-deoxy-D-glucose-forming) | UDP-glucose <-> H2O + UDP-4-oxo-6-deoxy-D-glucose | cytosol | 4.2.1.76 | 47715__SBML_DOTlSBML_DOT__peg_._2039 | -
rxn03638_c: Acetyl-CoA:D-glucosamine-1-phosphate N-acetyltransferase | Acetyl-CoA + D-Glucosamine1-phosphate -> CoA + H+ + N-Acetyl-D-glucosamine1-phosphate | cytosol | 2.3.1.157 | 47715__SBML_DOTlSBML_DOT__peg_._136 and 47715__SBML_DOTlSBML_DOT__peg_._136 | -
rxn01455_c: ATP:D-galacturonate 1-phosphotransferase | ATP + D-Galacturonate <-> ADP + H+ + D-Galacturonate 1-phosphate | cytosol | 2.7.1.44 | 47715__SBML_DOTlSBML_DOT__peg_._2924 | -

Genes: 47715__SBML_DOTlSBML_DOT__peg_._1262, 47715__SBML_DOTlSBML_DOT__peg_._1118, 47715__SBML_DOTlSBML_DOT__peg_._1123, 47715__SBML_DOTlSBML_DOT__peg_._2778, 47715__SBML_DOTlSBML_DOT__peg_._728, 47715__SBML_DOTlSBML_DOT__peg_._746, 47715__SBML_DOTlSBML_DOT__peg_._514, 47715__SBML_DOTlSBML_DOT__peg_._768, 47715__SBML_DOTlSBML_DOT__peg_._1560, 47715__SBML_DOTlSBML_DOT__peg_._208, 47715__SBML_DOTlSBML_DOT__peg_._2039, 47715__SBML_DOTlSBML_DOT__peg_._2549, 47715__SBML_DOTlSBML_DOT__peg_._2487, 47715__SBML_DOTlSBML_DOT__peg_._136, 47715__SBML_DOTlSBML_DOT__peg_._2924, 47715__SBML_DOTlSBML_DOT__peg_._1368, 47715__SBML_DOTlSBML_DOT__peg_._2566, 47715__SBML_DOTlSBML_DOT__peg_._1142